# Biosynthesis of siderophore group nonribosomal peptides - Brucella suis bv. 2 Bs364CITA
KEGG pathway bsuc01053
Organism: Brucella suis bv. 2 Bs364CITA (Prokaryotes > Bacteria > Alphaproteobacteria > Brucella)
Genes are placed on KEGG's reference pathway by orthology. The organism may not use every step.
Class: Metabolism > Metabolism of terpenoids and polyketides

Reactions:
  Chorismate <=> Isochorismate (R01717, EC 5.4.4.2). Catalysed by isochorismate synthase: BSSP2_II1422.
  Isochorismate => (2S,3S)-2,3-Dihydro-2,3-dihydroxybenzoate. Isochorismate + H2O <=> (2S,3S)-2,3-Dihydro-2,3-dihydroxybenzoate + Pyruvate (R03037, EC 3.3.2.1). Catalysed by bifunctional isochorismate lyase / aryl carrier protein: BSSP2_II1419, BSSP2_II1420.
  (2S,3S)-2,3-Dihydro-2,3-dihydroxybenzoate => 2,3-Dihydroxybenzoate. (2S,3S)-2,3-Dihydro-2,3-dihydroxybenzoate + NAD+ <=> 2,3-Dihydroxybenzoate + NADH + H+ (R01505, EC 1.3.1.28). Catalysed by 2,3-dihydro-2,3-dihydroxybenzoate dehydrogenase: BSSP2_II1418.
  2,3-Dihydroxybenzoate => Enterochelin. 6 ATP + 3 2,3-Dihydroxybenzoate + 3 L-Serine <=> Enterochelin + 6 AMP + 6 Diphosphate (R07644, EC 6.3.2.14). Catalysed by bifunctional isochorismate lyase / aryl carrier protein: BSSP2_II1419, BSSP2_II1420; enterobactin synthetase component D / holo-[acyl-carrier protein] synthase: BSSP2_II1417; 2,3-dihydroxybenzoate---[aryl-carrier protein] ligase: BSSP2_II1421; L-serine---[L-seryl-carrier protein] ligase: BSSP2_II1423.
